P1_F2 (Mvgnu/glyclact): Nucleotide Metabolism
Organism: an organism or community that the file does not name
5 reactions and 3 genes.
The model file names no subsystems; reactions are grouped by the subsystem or pathway that their identifiers have in BiGG, VMH, KEGG or MetaCyc, so a group may be only a fragment of its pathway.

reaction | equation | compartment | EC | gene rule | PMID
CTP synthase  NH3 | ATP + Ammonium + UTP -> ADP + CTP + 2 H+ + Phosphate | cytosol | 6.3.4.2 | HKFHAEKI_00845 | -
Deoxyribokinase | ATP + Deoxyribose -> 2-Deoxy-D-ribose 5-phosphate + ADP + H+ | cytosol | - | - | -
5-Methylcytosine aminohydrolase | 5-Methylcytosine + H2O + H+ -> Ammonium + Thymine | cytosol | 3.5.4.1 | HKFHAEKI_03781 or HKFHAEKI_04452 | -
Purine-nucleoside phosphorylase (Deoxyguanosine) | Deoxyguanosine + Phosphate <-> 2-Deoxy-D-ribose 1-phosphate + Guanine | cytosol | - | - | -
Purine-nucleoside phosphorylase (Deoxyinosine) | Deoxyinosine + Phosphate <-> 2-Deoxy-D-ribose 1-phosphate + Hypoxanthine | cytosol | - | - | -